RA9 (SystemsBioinformatics/pub-data): L-glutamine biosynthesis III
Organism: Pseudomonas putida KT2440
6 reactions and 7 genes.

1. phosphoenolpyruvate carboxylase (PEPCARBOX-RXN), EC 4.1.1.31
   hydrogencarbonate + phosphoenolpyruvate => oxaloacetate + phosphate  (system)
   Genes: PP_1505

2. citrate synthase; (CITSYN-RXN), EC 2.3.3.16, 2.3.3.1
   acetyl-CoA + oxaloacetate + H2O => citrate + CoA + H+  (system)
   Genes: PP_4194

3. aconitase;citrate hydro-lyase (cis-aconitate-forming);aconitate hydratase;citrate dehydratase;Cytoplasmic aconitate hydratase (ACONITATEDEHYDR-RXN)
   citrate <=> cis-aconitate + H2O  (system)
   Genes: PP_2112 or PP_2336 or PP_2339

4. aconitate hydratase;D-threo-isocitrate hydro-lyase (cis-aconitate-forming);aconitase (ACONITATEHYDR-RXN)
   cis-aconitate + H2O <=> D-threo-isocitrate  (system)
   Genes: PP_2112 or PP_2336 or PP_2339

5. isocitrate dehydrogenase;NADP-dependent isocitrate dehydrogenase;NADP+-dependent isocitrate dehydrogenase (ISOCITDEH-RXN), EC 1.1.1.42
   NADP+ + D-threo-isocitrate <=> 2-oxoglutarate + CO2 + NADPH  (system)
   Genes: PP_4012

6. glutamine synthetase;cytosolic glutamine synthetase;L-glutamine synthetase (GLUTAMINESYN-RXN), EC 6.3.1.2
   ammonium + ATP + L-glutamate => ADP + L-glutamine + H+ + phosphate  (system)
   Genes: PP_5046

Genes: PP_4194, PP_4012, PP_1505, PP_5046, PP_2112, PP_2336, PP_2339